Citrate cycle (TCA cycle) in Caldicellulosiruptor saccharolyticus (strain ATCC 43494 / DSM 8903)
Subsystem of Path2Models BMID000000140266, a genome-scale metabolic model of Caldicellulosiruptor saccharolyticus (strain ATCC 43494 / DSM 8903). It holds 21 reactions and 31 genes.
The model assigns no subsystems; reactions are grouped by the KEGG pathway of their KEGG reaction, so a group may be only a fragment of its pathway. Arrows are two-way because the pipeline did not curate directions.

- H2O + fumarate(2-) <=> (S)-malate in the intracellular. (S)-malate hydro-lyase (fumarate-forming) (EC 4.2.1.2), encoded by Csac_0738 or Csac_2759 or MetaCyc_GJ17_2824_MONOMER.
- H(+) + NADH(2-) + oxaloacetate <=> NAD(+) + (S)-malate in the intracellular. (S)-malate:NAD+ oxidoreductase (EC 1.1.1.299, 1.1.1.37, 1.1.1.38), encoded by MetaCyc_GJ17_1751_MONOMER.
- H(+) + NADH(2-) + Enzyme N6-(lipoyl)lysine <=> dihydrolipoylprotein + NAD(+) in the intracellular. enzyme N6-(dihydrolipoyl)lysine:NAD+ oxidoreductase (EC 1.8.1.4), encoded by Csac_0873 or Csac_1548 or Csac_1549 or Csac_1550 or Csac_1551 or Csac_0874 or Csac_0872 or Csac_1458 or Csac_1459 or Csac_1460 or Csac_1461 or Csac_2248 or Csac_2249.
- dihydrolipoylprotein + acetyl-CoA(4-) <=> CoA + [Dihydrolipoyllysine-residue acetyltransferase] S-acetyldihydrolipoyllysine in the intracellular. acetyl-CoA:enzyme N6-(dihydrolipoyl)lysine S-acetyltransferase (EC 2.3.1.12), encoded by Csac_0872 or Csac_0873 or Csac_1458 or Csac_1459 or Csac_1460 or Csac_1461 or Csac_2248 or Csac_2249.
- H(+) + [Dihydrolipoyllysine-residue acetyltransferase] S-acetyldihydrolipoyllysine + Thiamine diphosphate <=> 2-Hydroxyethyl-ThPP + Enzyme N6-(lipoyl)lysine in the intracellular. R03270 (EC 1.2.4.1), encoded by Csac_0872 or Csac_0873 or Csac_1458 or Csac_1459 or Csac_1460 or Csac_1461 or Csac_2248 or Csac_2249.
- H(+) + H(+) + pyruvate + Thiamine diphosphate <=> CO(2) + 2-Hydroxyethyl-ThPP in the intracellular. pyruvate:thiamin diphosphate acetaldehydetransferase (decarboxylating) (EC 1.2.4.1, 2.2.1.6, 4.1.1.1), encoded by Csac_0837 or Csac_1142 or Csac_1143 or Csac_0872 or Csac_0873 or Csac_1458 or Csac_1459 or Csac_1460 or Csac_1461 or Csac_2248 or Csac_2249.
- H(+) + oxaloacetate + GTP <=> CO(2) + GDP(2-) + phosphoenolpyruvate in the intracellular. GTP:oxaloacetate carboxy-lyase (adding GTP;phosphoenolpyruvate-forming) (EC 4.1.1.32), encoded by Csac_0274 or MetaCyc_GJ17_279_MONOMER.
- H(+) + CO(2) + phosphoenolpyruvate + IDP <=> ITP(3-) + oxaloacetate in the intracellular. ITP:oxaloacetate carboxy-lyase (adding ITP; phosphoenolpyruvate-forming) (EC 4.1.1.32, 4.1.1.49), encoded by Csac_0274.
- CO(2) + ADP + phosphoenolpyruvate <=> ATP + oxaloacetate in the intracellular. ATP:oxaloacetate carboxy-lyase (transphosphorylating;phosphoenolpyruvate-forming) (EC 4.1.1.49), encoded by Csac_0274.
- pyruvate + ATP + bicarbonate <=> H(+) + oxaloacetate + ADP + phosphate in the intracellular. Pyruvate:carbon-dioxide ligase (ADP-forming) (EC 6.4.1.1), encoded by Csac_1883.
- H2O + acetyl-CoA(4-) + oxaloacetate <=> H(+) + CoA + citrate in the intracellular. acetyl-CoA:oxaloacetate C-acetyltransferase (thioester-hydrolysing) (EC 2.3.3.1, 2.3.3.3, 4.1.3.7), no gene assigned.
- H2O + cis-aconitate(3-) <=> citrate in the intracellular. citrate hydro-lyase (cis-aconitate-forming) (EC 4.2.1.3, 4.2.1.4), encoded by Csac_0750 or MetaCyc_GJ17_767_MONOMER.
- H(+) + CO(2) + reduced ferredoxin + acetyl-CoA(4-) <=> CoA + oxidized ferredoxin + pyruvate in the intracellular. pyruvate:ferredoxin 2-oxidoreductase (CoA-acetylating) (EC 1.2.7.-, 1.2.7.1), encoded by Csac_1458 or Csac_1459 or Csac_1460 or Csac_1461 or Csac_2248 or Csac_2249 or Csac_0872 or Csac_0873 or MetaCyc_GJ17_1494_MONOMER or MetaCyc_GJ17_1495_MONOMER or MetaCyc_GJ17_1588_MONOMER or MetaCyc_GJ17_2156_MONOMER or MetaCyc_GJ17_2303_MONOMER.
- 2 H(+) + CO(2) + 2 reduced ferredoxin + succinyl-CoA(5-) <=> CoA + 2 oxidized ferredoxin + 2-oxoglutarate in the intracellular. 2-oxoglutarate:ferredoxin oxidoreductase (decarboxylating) (EC 1.2.7.3), encoded by Csac_1548 or Csac_1549 or Csac_1550 or Csac_1551 or Csac_0873.
- NAD(+) + isocitrate(3-) <=> NADH(2-) + CO(2) + 2-oxoglutarate in the intracellular. Isocitrate:NAD+ oxidoreductase (decarboxylating) (EC 1.1.1.286, 1.1.1.41), encoded by Csac_0751.
- 2 H(+) + 2-oxoglutarate + Thiamine diphosphate <=> CO(2) + 3-Carboxy-1-hydroxypropyl-ThPP in the intracellular. R00621 (EC 1.2.4.2), encoded by Csac_0873 or Csac_1548 or Csac_1549 or Csac_1550 or Csac_1551.
- [Dihydrolipoyllysine-residue succinyltransferase] S-succinyldihydrolipoyllysine + Thiamine diphosphate <=> 3-Carboxy-1-hydroxypropyl-ThPP + Enzyme N6-(lipoyl)lysine in the intracellular. R03316 (EC 1.2.4.2), encoded by Csac_0873 or Csac_1548 or Csac_1549 or Csac_1550 or Csac_1551.
- H(+) + oxalatosuccinate(3-) <=> CO(2) + 2-oxoglutarate in the intracellular. oxalosuccinate carboxy-lyase (2-oxoglutarate-forming) (EC 1.1.1.41, 1.1.1.42, 4.1.1.-), encoded by Csac_0751.
- dihydrolipoylprotein + succinyl-CoA(5-) <=> CoA + [Dihydrolipoyllysine-residue succinyltransferase] S-succinyldihydrolipoyllysine in the intracellular. succinyl-CoA:enzyme N6-(dihydrolipoyl)lysine S-succinyltransferase (EC 2.3.1.61), encoded by Csac_0873 or Csac_1548 or Csac_1549 or Csac_1550 or Csac_1551.
- H2O + cis-aconitate(3-) <=> isocitrate(3-) in the intracellular. isocitrate hydro-lyase (cis-aconitate-forming) (EC 4.2.1.3), encoded by Csac_0750.
- H(+) + oxalatosuccinate(3-) + NADPH <=> NADP(+) + isocitrate(3-) in the intracellular. Isocitrate:NADP+ oxidoreductase (EC 1.1.1.42), encoded by Csac_0751.